AGORA2 Rhodococcus erythropolis SK121: Cell wall biosynthesis
Organism: Rhodococcus erythropolis SK121
55 reactions and 22 genes.

- N-Acetyl-beta-D-mannosaminyl-1,4-N-acetyl-D- glucosaminyldiphosphoundecaprenol + 45 CDPglycerol ⇌ 45 CMP + 45 H+ + Prenol-45n teichoic acid in the cytosol. CDP-glycerol polyglycerophosphate glycerophosphotransferase, no gene assigned.
- 45 D-alanine + 45 ATP + Prenol-45n teichoic acid → 45 AMP + 45 H2O + 45 Diphosphate + Prenol-45n teichoic acid-alanine substituted in the cytosol. D-alanine-polyphosphoribitol ligase, no gene assigned.
- Peptidoglycan polymer (n-1 subunits) + Prenol-45n teichoic acid-alanine substituted ⇌ glycerol teichoic acid (n=45), linked, D-ala substituted + Undecaprenyl phosphate in the cytosol. Teichoic acid D-alanine substituted export, no gene assigned.
- UDP-N-acetyl-alpha-D-glucosamine(2-) + Undecaprenyl phosphate → UMP + Undecaprenyl diphospho N-acetyl-glucosamine in the cytosol. UDP-N-acetylglucosamine:undecaprenylphosphate N-acetylglucosamine -1-phosphate transferase (EC 2.7.8.33), encoded by RHOER0001_RS08185.
- H2O + 30 UDP-N-acetyl-D-galactosamine(2-) + 30 UDPglucose ⇌ minor teichoic acid (acetylgalactosamine glucose phosphate, n=30) + 30 UDP + 30 UMP in the cytosol. Minor teichoic acid synthesis (n=30), no gene assigned.
- UDP-N-acetylmuramoyl-L-alanyl-gamma-D-glutamyl-L-lysyl-D-alanyl-D-alanine + Undecaprenyl phosphate → Undecaprenyl-diphospho-N-acetylmuramoyl-L-alanyl-gamma-D-glutamyl-L-lysyl-D-alanyl-D-alanine + UMP in the cytosol. phospho-N-acetylmuramoyl-pentapeptide-transferase (gamma-glutamate) (EC 2.7.8.13), encoded by RHOER0001_RS09825 or RHOER0001_RS08005.
- Undecaprenyl-diphospho-N-acetylmuramoyl-L-alanyl-gamma-D-glutamyl-L-lysyl-D-alanyl-D-alanine + UDP-N-acetyl-alpha-D-glucosamine(2-) → H+ + Undecaprenyl-diphospho-N-acetylmuramoyl-(N-acetylglucosamine)-L-alanyl-gamma-D-glutamyl-L-lysyl-D-alanyl-D-alanine + UDP in the cytosol. UDP-N-acetylglucosamine-N-acetylmuramyl-(pentapeptide)pyrophosphoryl-undecaprenol N-acetylglucosamine transferase (EC 2.4.1.227), encoded by RHOER0001_RS09810.
- ATP + Ammonium + Undecaprenyl-diphospho-N-acetylmuramoyl-(N-acetylglucosamine)-L-alanyl-gamma-D-glutamyl-L-lysyl-D-alanyl-D-alanine → ADP + H+ + phosphate + Undecaprenyl-diphospho-N-acetylmuramoyl-(N-acetylglucosamine)-L-alanyl-D-isoglutaminyl-L-lysyl-D-alanyl-D-alanine in the cytosol. glutamine synthetase (uaaGgla) (EC 6.3.1.2), encoded by RHOER0001_RS09010 or RHOER0001_RS09135.
- Undecaprenyl phosphate + UDP-N-acetylmuramoyl-L-alanyl-D-glutamyl-meso-2,6-diaminopimeloyl-D-alanyl-D-alanine → Undecaprenyl-diphospho-N-acetylmuramoyl-L-alanyl-D-glutamyl-meso-2,6-diaminopimeloyl-D-alanyl-D-alanine + UMP in the cytosol. phospho-N-acetylmuramoyl-pentapeptide-transferase (meso-2,6-diaminopimelate) (EC 2.7.8.13), encoded by RHOER0001_RS08005 or RHOER0001_RS09825.
- UDP-N-acetyl-alpha-D-glucosamine(2-) + Undecaprenyl-diphospho-N-acetylmuramoyl-L-alanyl-D-glutamyl-meso-2,6-diaminopimeloyl-D-alanyl-D-alanine → H+ + Undecaprenyl-diphospho-N-acetylmuramoyl-(N-acetylglucosamine)-L-ala-D-glu-meso-2,6-diaminopimeloyl-D-ala-D-ala + UDP in the cytosol. UDP-N-acetylglucosamine-N-acetylmuramyl-(pentapeptide)pyrophosphoryl-undecaprenol N-acetylglucosamine transferase (EC 2.4.1.227), encoded by RHOER0001_RS09810.
- ATP + Ammonium + Undecaprenyl-diphospho-N-acetylmuramoyl-(N-acetylglucosamine)-L-ala-D-glu-meso-2,6-diaminopimeloyl-D-ala-D-ala → ADP + H+ + phosphate + Undecaprenyl-diphospho-N-acetylmuramoyl-(N-acetylglucosamine)-L-alanyl-D-glutaminyl-meso-2,6-diaminopimeloyl-D-alanyl-D-alanine in the cytosol. glutamine synthetase (uaagmda) (EC 6.3.1.2), encoded by RHOER0001_RS09010 or RHOER0001_RS09135.
- Peptidoglycan polymer (n-1 subunits) + H+ + Undecaprenyl-diphospho-N-acetylmuramoyl-(N-acetylglucosamine)-L-ala-D-glu-meso-2,6-diaminopimeloyl-D-ala-D-ala → Peptidoglycan polymer (n subunits) + CO2 + Undecaprenyl diphosphate in the cytosol. Peptidoglycan subunit synthesis, encoded by RHOER0001_RS18005 or RHOER0001_RS29730 or RHOER0001_RS07505.
- H2O + Undecaprenyl diphosphate → H+ + phosphate + Undecaprenyl phosphate in the cytosol. undecaprenyl-diphosphatase (EC 3.6.1.27), encoded by RHOER0001_RS30405.
- Peptidoglycan polymer (n-1 subunits) + Prenol-45n teichoic acid-glucose substituted ⇌ glycerol teichoic acid (n=45), linked, glucose substituted + Undecaprenyl phosphate in the cytosol. Teichoic acid glucose substituted export, no gene assigned.
- Peptidoglycan polymer (n-1 subunits) + Prenol-45n teichoic acid ⇌ glycerol teichoic acid (n=45), linked, unsubstituted + Undecaprenyl phosphate in the cytosol. Teichoic acid unsubstituted export, no gene assigned.
- Prenol-45n teichoic acid + 45 UDPglucose ⇌ 45 H+ + Prenol-45n teichoic acid-glucose substituted + 45 UDP in the cytosol. Polyglycerol-phosphate alpha-glucosyltransferase, no gene assigned.
- Ethanolamine → Acetaldehyde + Ammonium in the cytosol. Ethanolamine ammonia-lyase (EC 4.3.1.7), encoded by RHOER0001_RS10395 or RHOER0001_RS10390.
- Acetyl-CoA + D-Glucosamine 1-phosphate → N-Acetyl-D-glucosamine 1-phosphate + CoA + H+ in the cytosol. glucosamine-1-phosphate N-acetyltransferase (EC 2.3.1.157), encoded by 596309.3.6373_5_4.peg.
- ATP + Ammonium + Undecaprenyl-diphospho-N-acetylmuramoyl-(N-acetylglucosamine)-L-alanyl-D-glutamyl-L-lysyl-D-alanyl-D-alanine → ADP + H+ + phosphate + Undecaprenyl-diphospho-N-acetylmuramoyl-(N-acetylglucosamine)-L-alanyl-D-glutaminyl-L-lysyl-D-alanyl-D-alanine in the cytosol. glutamine synthetase (uaaAgld) (EC 6.3.1.2), encoded by RHOER0001_RS09135 or RHOER0001_RS09010.
- 3-hydroxyadipyl-CoA + NAD+ → 2 H+ + NADH + 3-Oxoadipyl-CoA in the cytosol. 3-hydroxybutyryl-CoA dehydrogenase (EC 1.1.1.157), no gene assigned.
- Glycerol 3-phosphate + fa6coa,Iso-C16:0 CoA Isohexadecanoyl-CoA ⇌ 1-hexadecanoyl-sn-glycerol 3-phosphate + CoA in the cytosol. Hexadecanoyl(palmitoyl)-glycerol-3-phosphate O-acyltransferase, encoded by RHOER0001_RS11310.
- 1,2-Diisoheptadecanoyl-sn-glycerol + UDPglucose ⇌ H+ + Monoglucosyl-1,2 diisoheptadecanoylglycerol + UDP in the cytosol. isoheptadecanoyl-UDP-glucosyltransferase (monoglucosyl), no gene assigned.
- Monoglucosyl-1,2 diisoheptadecanoylglycerol + UDPglucose ⇌ Diglucosyl-1,2 diisoheptadecanoylglycerol + H+ + UDP in the cytosol. isoheptadecanoyl-UDP-glucosyltransferase (diglucosyl), no gene assigned.
- 24 CDPglycerol + Diglucosyl-1,2 diisoheptadecanoylglycerol ⇌ 24 CMP + 24 H+ + Isoheptadecanoyllipoteichoic acid (n=24), linked, unsubstituted in the cytosol. isoheptadecanoyl-lipoteichoic acid synthesis (n=24), linked, unsubstituted (EC 2.7.8.12), no gene assigned.
- Isoheptadecanoyllipoteichoic acid (n=24), linked, unsubstituted + 24 UDPglucose ⇌ 24 H+ + Isoheptadecanoyllipoteichoic acid (n=24), linked, glucose substituted + 24 UDP in the cytosol. Isoheptadecanoyl-lipoteichoic acid synthesis n=24 linked glucose substituted, no gene assigned.
- 24 D-alanine + 24 ATP + Isoheptadecanoyllipoteichoic acid (n=24), linked, unsubstituted → 24 AMP + 24 H2O + Isoheptadecanoyllipoteichoic acid (n=24), linked, D-alanine substituted + 24 Diphosphate in the cytosol. Isoheptadecanoyl-lipoteichoic acid synthesis n=24 unlinked D-alanine substituted, no gene assigned.
- Isoheptadecanoyllipoteichoic acid (n=24), linked, unsubstituted + 24 UDP-N-acetyl-alpha-D-glucosamine(2-) ⇌ 24 H+ + Isoheptadecanoyllipoteichoic acid (n=24), linked, N-acetyl-D-glucosamine + 24 UDP in the cytosol. isoheptadecanoyl-lipoteichoic acid synthesis (n=24), linked, N-acetylglucosamine substituted (EC 2.7.8.-), encoded by RHOER0001_RS08185.
- D-Glucosamine 1-phosphate ⇌ D-Glucosamine 6-phosphate in the cytosol. phosphoglucosamine mutase (EC 5.4.2.10), encoded by 596309.3.1293_3.peg.
- Glycerol 3-phosphate + Stearoyl-CoA (n-C18:0CoA) → 1-octadecanoyl-sn-glycerol 3-phosphate + CoA in the cytosol. Stearoyl-glycerol-3-phosphate O-acyltransferase, encoded by RHOER0001_RS11310.
- 1,2-Diacyl-sn-glycerol (dioctadecanoyl, n-C18:0) + UDPglucose → H+ + Monoglucosyl-1,2 distearoylglycerol + UDP in the cytosol. Stearoyl-UDP-glucosyltransferase monoglucosyl, no gene assigned.
- Monoglucosyl-1,2 distearoylglycerol + UDPglucose → Diglucosyl-1,2 distearoylglycerol + H+ + UDP in the cytosol. Stearoyl-UDP-glucosyltransferase diglucosyl, no gene assigned.
- 24 CDPglycerol + Diglucosyl-1,2 distearoylglycerol ⇌ 24 CMP + 24 H+ + Stearoyllipoteichoic acid (n=24), linked, unsubstituted in the cytosol. stearoyl-lipoteichoic acid synthesis (n=24), linked, unsubstituted (EC 2.7.8.12), no gene assigned.
- Stearoyllipoteichoic acid (n=24), linked, unsubstituted + 24 UDPglucose ⇌ 24 H+ + Stearoyllipoteichoic acid (n=24), linked, glucose substituted + 24 UDP in the cytosol. Stearoyl-lipoteichoic acsd synthesis n=24 linked glucose substituted, no gene assigned.
- 24 D-alanine + 24 ATP + Stearoyllipoteichoic acid (n=24), linked, unsubstituted → 24 AMP + 24 H2O + 24 Diphosphate + Stearoyllipoteichoic acid (n=24), linked, D-alanine substituted in the cytosol. Stearoyl-lipoteichoic acid synthesis n=24 unlinked D-alanine substituted, no gene assigned.
- Stearoyllipoteichoic acid (n=24), linked, unsubstituted + 24 UDP-N-acetyl-alpha-D-glucosamine(2-) ⇌ 24 H+ + Stearoyllipoteichoic acid (n=24), linked, N-acetyl-D-glucosamine + 24 UDP in the cytosol. stearoyl-lipoteichoic acid synthesis (n=24), linked, N-acetylglucosamine substituted (EC 2.7.8.-), encoded by RHOER0001_RS08185.
- Glycerol 3-phosphate + Tetradecanoyl-CoA (n-C14:0CoA) ⇌ 1-tetradecanoyl-sn-glycerol 3-phosphate + CoA in the cytosol. Tetradecanoyl-CoA(myristoyl)-glycerol-3-phosphate O-acyltransferase, encoded by RHOER0001_RS11310.
- dTDP-4-dehydro-6-deoxy-alpha-D-glucose(2-) + L-glutamate → 2-Oxoglutarate + dTDP-4-amino-4,6-dideoxy-D-galactose in the cytosol. dTDP-4-amino-4,6-dideoxy-D-glucose transaminase (EC 2.6.1.59), encoded by RHOER0001_RS14315.
- dTDP-4-dehydro-6-deoxy-alpha-D-glucose(2-) → dTDP-4-dehydro-6-deoxy-L-mannose(2-) in the cytosol. DTDP-4-Dehydrorhamnose 3, 5-Epimerase (EC 5.1.3.13), encoded by RHOER0001_RS19985.
- 24 CDPglycerol + Diglucosyl-1,2 dianteisoheptadecanoylglycerol ⇌ Anteisoheptadecanoyllipoteichoic acid (n=24), linked, unsubstituted + 24 CMP + 24 H+ in the cytosol. anteisoheptadecanoyl-lipoteichoic acid synthesis (n=24), linked, unsubstituted (EC 2.7.8.12), no gene assigned.
- Anteisoheptadecanoyllipoteichoic acid (n=24), linked, unsubstituted + 24 UDPglucose ⇌ Anteisoheptadecanoyllipoteichoic acid (n=24), linked, glucose substituted + 24 H+ + 24 UDP in the cytosol. Anteisoheptadecanoyl-lipoteichoic acid synthesis n=24 linked glucose substituted, no gene assigned.
- Anteisoheptadecanoyllipoteichoic acid (n=24), linked, unsubstituted + 24 D-alanine + 24 ATP → Anteisoheptadecanoyllipoteichoic acid (n=24), linked, D-alanine substituted + 24 AMP + 24 H2O + 24 Diphosphate in the cytosol. Anteisoheptadecanoyl-lipoteichoic acid synthesis n=24 unlinked D-alanine substituted, no gene assigned.
- Anteisoheptadecanoyllipoteichoic acid (n=24), linked, unsubstituted + 24 UDP-N-acetyl-alpha-D-glucosamine(2-) ⇌ Anteisoheptadecanoyllipoteichoic acid (n=24), linked, N-acetyl-D-glucosamine + 24 H+ + 24 UDP in the cytosol. anteisoheptadecanoyl-lipoteichoic acid synthesis (n=24), linked, N-acetylglucosamine substituted (EC 2.7.8.-), encoded by RHOER0001_RS08185.
- Myristoyllipoteichoic acid (n=24), linked, unsubstituted + 24 UDP-N-acetyl-alpha-D-glucosamine(2-) ⇌ 24 H+ + Myristoyllipoteichoic acid (n=24), linked, N-acetyl-D-glucosamine + 24 UDP in the cytosol. myristoyl-lipoteichoic acid synthesis (n=24), linked, N-acetylglucosamine substituted (EC 2.7.8.-), encoded by RHOER0001_RS08185.
- Palmitoyllipoteichoic acid (n=24), linked, unsubstituted + 24 UDP-N-acetyl-alpha-D-glucosamine(2-) ⇌ 24 H+ + Palmitoyllipoteichoic acid (n=24), linked, N-acetyl-D-glucosamine + 24 UDP in the cytosol. palmitoyl-lipoteichoic acid synthesis (n=24), linked, N-acetylglucosamine substituted (EC 2.7.8.-), encoded by RHOER0001_RS08185.
- Anteisopentadecanoyllipoteichoic acid (n=24), linked, unsubstituted + 24 UDP-N-acetyl-alpha-D-glucosamine(2-) ⇌ Anteisopentadecanoyllipoteichoic acid (n=24), linked, N-acetyl-D-glucosamine + 24 H+ + 24 UDP in the cytosol. anteisopentadecanoyl-lipoteichoic acid synthesis (n=24), linked, N-acetylglucosamine substituted (EC 2.7.8.-), encoded by RHOER0001_RS08185.
- Isotetradecanoyllipoteichoic acid (n=24), linked, unsubstituted + 24 UDP-N-acetyl-alpha-D-glucosamine(2-) ⇌ 24 H+ + Isotetradecanoyllipoteichoic acid (n=24), linked, N-acetyl-D-glucosamine + 24 UDP in the cytosol. isotetradecanoyl-lipoteichoic acid synthesis (n=24), linked, N-acetylglucosamine substituted (EC 2.7.8.-), encoded by RHOER0001_RS08185.
- Isopentadecanoyllipoteichoic acid (n=24), linked, unsubstituted + 24 UDP-N-acetyl-alpha-D-glucosamine(2-) ⇌ 24 H+ + Isopentadecanoyllipoteichoic acid (n=24), linked, N-acetyl-D-glucosamine + 24 UDP in the cytosol. isopentadecanoyl-lipoteichoic acid synthesis (n=24), linked, N-acetylglucosamine substituted (EC 2.7.8.-), encoded by RHOER0001_RS08185.
- Isohexadecanoyllipoteichoic acid (n=24), linked, unsubstituted + 24 UDP-N-acetyl-alpha-D-glucosamine(2-) ⇌ 24 H+ + Isohexadecanoyllipoteichoic acid (n=24), linked, N-acetyl-D-glucosamine + 24 UDP in the cytosol. isohexadecanoyl-lipoteichoic acid synthesis (n=24), linked, N-acetylglucosamine substituted (EC 2.7.8.-), encoded by RHOER0001_RS08185.
- H+ + NADPH + UDP-N-acetyl-3-O-(1-carboxyvinyl)-D-glucosamine → NADP+ + UDP-N-acetylmuramate in the cytosol. UDP-N-acetylenolpyruvoylglucosamine reductase (EC 1.1.1.158), encoded by RHOER0001_RS11440.
- L-alanine + ATP + UDP-N-acetylmuramate → ADP + H+ + phosphate + UDP-N-acetylmuramoyl-L-alanine in the cytosol. UDP-N-acetylmuramoyl-L-alanine synthetase (EC 6.3.2.8), encoded by RHOER0001_RS09805.
- ATP + D-Glutamate + UDP-N-acetylmuramoyl-L-alanine → ADP + H+ + phosphate + UDP-N-acetylmuramoyl-L-alanyl-D-glutamate in the cytosol. UDP-N-acetylmuramoyl-L-alanyl-D-glutamate synthetase (EC 6.3.2.9), encoded by RHOER0001_RS09820.
- meso-2,6-Diaminoheptanedioate + ATP + UDP-N-acetylmuramoyl-L-alanyl-D-glutamate → ADP + H+ + phosphate + UDP-N-acetylmuramoyl-L-alanyl-D-gamma-glutamyl-meso-2,6-diaminopimelate in the cytosol. UDP-N-acetylmuramoyl-L-alanyl-D-glutamyl-meso-2,6-diaminopimelate synthetase (EC 6.3.2.13), encoded by RHOER0001_RS09835.
- D-Alanyl-D-alanine + ATP + UDP-N-acetylmuramoyl-L-alanyl-D-gamma-glutamyl-meso-2,6-diaminopimelate → ADP + H+ + phosphate + UDP-N-acetylmuramoyl-L-alanyl-D-glutamyl-meso-2,6-diaminopimeloyl-D-alanyl-D-alanine in the cytosol. UDP-N-acetylmuramoyl-L-alanyl-D-glutamyl-meso-2,6-diaminopimeloyl-D-alanyl-D-alanine synthetase (EC 6.3.2.15), no gene assigned.
- Farnesyl diphosphate + 8 Isopentenyl diphosphate → 8 Diphosphate + Undecaprenyl diphosphate in the cytosol. Undecaprenyl diphosphate synthase (EC 2.5.1.31), no gene assigned.
- 2-Octaprenyl-6-methoxy-1,4-benzoquinone + S-Adenosyl-L-methionine → 2-Octaprenyl-3-methyl-6-methoxy-1,4-benzoquinone + S-Adenosyl-L-homocysteine + H+ in the cytosol. URFGTT (EC 2.1.1.-), encoded by 596309.3.2255_13.peg.

Genes: RHOER0001_RS08185, RHOER0001_RS10395, RHOER0001_RS10390, 596309.3.6373_5_4.peg, RHOER0001_RS09135, RHOER0001_RS09010, RHOER0001_RS11310, RHOER0001_RS09825, RHOER0001_RS08005, RHOER0001_RS18005, RHOER0001_RS29730, RHOER0001_RS07505, 596309.3.1293_3.peg, RHOER0001_RS14315, RHOER0001_RS19985, RHOER0001_RS09835, RHOER0001_RS09810, RHOER0001_RS09820, RHOER0001_RS09805, RHOER0001_RS11440, RHOER0001_RS30405, 596309.3.2255_13.peg